A KEGG organism pathway
Organism: Polaromonas sp. SP1 (Prokaryotes > Bacteria > Betaproteobacteria > Polaromonas)
Genes are placed on KEGG's reference pathway by orthology. The organism may not use every step.

Reaction sequence 1:
1) L-Tyrosine <=> 3-(4-Hydroxyphenyl)pyruvate. L-Tyrosine + 2-Oxoglutarate <=> 3-(4-Hydroxyphenyl)pyruvate + L-Glutamate (R00734, EC 2.6.1.57, 2.6.1.9). Catalysed by histidinol-phosphate aminotransferase: DT070_10345, DT070_18880; aromatic-amino-acid transaminase: DT070_19380.
2) 3-(4-Hydroxyphenyl)pyruvate => Homogentisate. 3-(4-Hydroxyphenyl)pyruvate + Oxygen <=> Homogentisate + CO2 (R02521, EC 1.13.11.27). Catalysed by 4-hydroxyphenylpyruvate dioxygenase: hppD (DT070_09110), DT070_20755.
3) Homogentisate => 4-Maleylacetoacetate. Homogentisate + Oxygen <=> 4-Maleylacetoacetate (R02519, EC 1.13.11.5). Catalysed by homogentisate 1,2-dioxygenase: DT070_17800.
4) 4-Maleylacetoacetate <=> 4-Fumarylacetoacetate (R03181, EC 5.2.1.2). Catalysed by maleylacetoacetate isomerase: maiA (DT070_19525).
5) 4-Fumarylacetoacetate => Acetoacetate + Fumarate. Acetoacetate + Fumarate <=> 4-Fumarylacetoacetate + H2O (R01364, EC 3.7.1.2). Catalysed by fumarylacetoacetase: fahA (DT070_17795); fumarylacetoacetate (FAA) hydrolase: DT070_04765.

Further reactions:
5-Carboxymethyl-2-hydroxymuconate <=> 5-Carboxy-2-oxohept-3-enedioate (R04379, EC 5.3.3.10). Catalysed by 5-carboxymethyl-2-hydroxymuconate isomerase: DT070_05800.
2,5-Dihydroxybenzoate => Maleylpyruvate. 2,5-Dihydroxybenzoate + Oxygen <=> Maleylpyruvate (R02656, EC 1.13.11.4). Catalysed by gentisate 1,2-dioxygenase: gtdA (DT070_19595).
3-Fumarylpyruvate => Pyruvate + Fumarate. 3-Fumarylpyruvate + H2O <=> Fumarate + Pyruvate (R01085, EC 3.7.1.20). Catalysed by fumarylpyruvate hydrolase: DT070_00425, DT070_19600.
Succinate semialdehyde => Succinate. Succinate semialdehyde + NAD+ + H2O <=> Succinate + NADH + H+ (R00713, EC 1.2.1.16). Catalysed by succinate-semialdehyde dehydrogenase / glutarate-semialdehyde dehydrogenase: DT070_20350.
Succinate semialdehyde => Succinate. Succinate semialdehyde + NADP+ + H2O <=> Succinate + NADPH + H+ (R00714, EC 1.2.1.16, 1.2.1.79). Catalysed by succinate-semialdehyde dehydrogenase / glutarate-semialdehyde dehydrogenase: DT070_20350.
(R)-3-(4-Hydroxyphenyl)lactate <=> 3-(4-Hydroxyphenyl)pyruvate. (R)-3-(4-Hydroxyphenyl)lactate + NAD+ <=> 3-(4-Hydroxyphenyl)pyruvate + NADH + H+ (R03337, EC 1.1.1.237). Catalysed by hydroxycarboxylate dehydrogenase B: DT070_03385.
(R)-3-(4-Hydroxyphenyl)lactate <=> 3-(4-Hydroxyphenyl)pyruvate. (R)-3-(4-Hydroxyphenyl)lactate + NADP+ <=> 3-(4-Hydroxyphenyl)pyruvate + NADPH + H+ (R03339, EC 1.1.1.237). Catalysed by hydroxycarboxylate dehydrogenase B: DT070_03385.
3,4-Dihydroxyphenylethyleneglycol <=> 3,4-Dihydroxymandelaldehyde. 3,4-Dihydroxyphenylethyleneglycol + NAD+ <=> 3,4-Dihydroxymandelaldehyde + NADH + H+ (R04880, EC 1.1.1.1). Catalysed by S-(hydroxymethyl)glutathione dehydrogenase / alcohol dehydrogenase: DT070_14405.

Compounds on the reference map, across all species:
Pyruvate; Succinate; L-Tyrosine; Fumarate; Phenol; Acetoacetate; Succinate semialdehyde; 3,4-Dihydroxy-L-phenylalanine; Tyramine; Hydroquinone; Homogentisate; L-Noradrenaline; 2,5-Dihydroxybenzoate; 4-Hydroxyphenylacetate; L-Adrenaline; 4-Coumarate; Dopaquinone; 4-Maleylacetoacetate; 3,5-Diiodo-L-tyrosine; 4-Fumarylacetoacetate; 3,4-Dihydroxyphenylacetate; 3-(4-Hydroxyphenyl)pyruvate; Maleic acid; L-Dopachrome; Thyroxine; Rosmarinate; Maleylpyruvate; N-Methyltyramine; Triiodothyronine; 3-Fumarylpyruvate; 3-Iodo-L-tyrosine; 2-Oxohept-3-enedioate; 4-Chlorophenylacetate; Dopamine; 4-Hydroxyphenylacetaldehyde; (R)-3-(4-Hydroxyphenyl)lactate; 3,4-Dihydroxyphenylacetaldehyde; 3-(3,4-Dihydroxyphenyl)pyruvate; 5-Carboxy-2-oxohept-3-enedioate; 5,6-Dihydroxyindole-2-carboxylate; 5-Carboxymethyl-2-hydroxymuconate; 3-Amino-3-(4-hydroxyphenyl)propanoate; 2-Hydroxy-5-carboxymethylmuconate semialdehyde; 4-(L-Alanin-3-yl)-2-hydroxy-cis,cis-muconate 6-semialdehyde; 5-(L-Alanin-3-yl)-2-hydroxy-cis,cis-muconate 6-semialdehyde; 4-Hydroxyphenylacetyl-CoA; 2-Hydroxy-3-(4-hydroxyphenyl)propenoate; 3,4-Dihydroxyphenylethyleneglycol; 3,4-Dihydroxymandelaldehyde; 5,6-Dihydroxyindole; Indole-5,6-quinone; 3,4-Dihydroxymandelate; 3-Methoxy-4-hydroxyphenylacetaldehyde; Homovanillate; 3-Methoxy-4-hydroxyphenylglycolaldehyde; 3-Methoxy-4-hydroxymandelate; Gentisate aldehyde; 3-Methoxytyramine; L-Metanephrine; L-Normetanephrine; 3-Hydroxyphenylacetate; 3-Methoxy-4-hydroxyphenylethyleneglycol; 4-Hydroxyphenylacetylglutamic acid; p-Hydroxyphenylacetylglycine; 2-Hydroxyhepta-2,4-dienedioate; 2-Carboxy-2,3-dihydro-5,6-dihydroxyindole; 4-Hydroxyphenylethanol; Salidroside; Stizolobate; Stizolobinate; Hordenine; 2,4-Dihydroxyhept-2-enedioate; 3,4-Dihydroxyphenylpropanoate; Cysteinyldopa; Phaeomelanin; Eumelanin; 5,6-Indolequinone-2-carboxylic acid; (R)-3-(3,4-Dihydroxyphenyl)lactate

The pathway described above: Tyrosine metabolism - Polaromonas sp. SP1
KEGG pathway pos00350
Class: Metabolism > Amino acid metabolism

Modules complete in this genome:
Tyrosine degradation, tyrosine => homogentisate (M00044)

Related pathways:
Citrate cycle (TCA cycle); Phenylalanine metabolism; Phenylalanine, tyrosine and tryptophan biosynthesis; Pyruvate metabolism; Dioxin degradation; Butanoate metabolism
